# Cardiolipin Biosynthesis CL(18:2(9Z,12Z)/22:5(7Z,10Z,13Z,16Z,19Z)/22:5(7Z,10Z,13Z,16Z,19Z)/16:1(9Z)) (SMP0029526, PW030403)

Organism: Homo sapiens
Category: Metabolite Pathway / Metabolic

## Summary
Cardiolipin (CL) is an important component of the inner mitochondrial membrane where it constitutes about 20% of the total lipid composition. It is essential for the optimal function of numerous enzymes that are involved in mitochondrial energy metabolism. (Wikipedia) Cardiolipin biosynthesis occurs mainly in the mitochondria, but there also exists an alternative synthesis route for CDP-diacylglycerol that takes place in the endoplasmic reticulum. This second route may supplement this pathway. All membrane-localized enzymes are coloured dark green in the image. First, dihydroxyacetone phosphate (or glycerone phosphate) from glycolysis is used by the cytosolic enzyme glycerol-3-phosphate dehydrogenase [NAD(+)] to synthesize sn-glycerol 3-phosphate. Second, the mitochondrial outer membrane enzyme glycerol-3-phosphate acyltransferase esterifies an acyl-group to the sn-1 position of sn-glycerol 3-phosphate to form 1-acyl-sn-glycerol 3-phosphate (lysophosphatidic acid or LPA). Third, the enzyme 1-acyl-sn-glycerol-3-phosphate acyltransferase converts LPA into phosphatidic acid (PA or 1,2-diacyl-sn-glycerol 3-phosphate) by esterifying an acyl-group to the sn-2 position of the glycerol backbone. PA is then transferred to the inner mitochondrial membrane to continue cardiolipin synthesis. Fourth, magnesium-dependent phosphatidate cytidylyltransferase catalyzes the conversion of PA into CDP-diacylglycerol. Fifth, CDP-diacylglycerol--glycerol-3-phosphate 3-phosphatidyltransferase synthesizes phosphatidylglycerophosphate (PGP). Sixth, phosphatidylglycerophosphatase and protein-tyrosine phosphatase dephosphorylates PGP to form phosphatidylglycerol (PG). Last, cardiolipin synthase catalyzes the synthesis of cardiolipin by transferring a phosphatidyl group from a second CDP-diacylglycerol to PG. It requires a divalent metal cation cofactor.

## Proteins
Phosphatidate cytidylyltransferase 2 (CDS2, O95674); Cardiolipin synthase (CRLS1, Q9UJA2); CDP-diacylglycerol--glycerol-3-phosphate 3-phosphatidyltransferase, mitochondrial (PGS1, Q32NB8); Glycerol-3-phosphate acyltransferase 1, mitochondrial (GPAM, Q9HCL2); Glycerol-3-phosphate dehydrogenase [NAD(+)], cytoplasmic (GPD1, P21695); Phosphatidylglycerophosphatase and protein-tyrosine phosphatase 1 (PTPMT1, Q8WUK0); 1-acyl-sn-glycerol-3-phosphate acyltransferase epsilon (AGPAT5, Q9NUQ2)

## Metabolites
CDP-DG(18:2(9Z,12Z)/22:5(7Z,10Z,13Z,16Z,19Z)); CDP-DG(22:5(7Z,10Z,13Z,16Z,19Z)/16:1(9Z)); CL(18:2(9Z,12Z)/22:5(7Z,10Z,13Z,16Z,19Z)/22:5(7Z,10Z,13Z,16Z,19Z)/16:1(9Z)); Clupanodonoyl-CoA; Coenzyme A; Cytidine monophosphate; Cytidine triphosphate; Dihydroxyacetone phosphate; Glycerol 3-phosphate; Hydrogen Ion; LPA(18:2(9Z,12Z)/0:0); Linoleoyl-CoA; NAD; NADH; PA(18:2(9Z,12Z)/22:5(7Z,10Z,13Z,16Z,19Z)); PG(18:2(9Z,12Z)/22:5(7Z,10Z,13Z,16Z,19Z)); PGP(18:2(9Z,12Z)/22:5(7Z,10Z,13Z,16Z,19Z)); Phosphate; Pyrophosphate; Water

## Reactions
1. NADH + Dihydroxyacetone phosphate + Hydrogen Ion => NAD + Glycerol 3-phosphate; catalyst: Glycerol-3-phosphate dehydrogenase [NAD(+)], cytoplasmic (GPD1)
2. Linoleoyl-CoA + Glycerol 3-phosphate => Coenzyme A + LPA(18:2(9Z,12Z)/0:0); catalyst: Glycerol-3-phosphate acyltransferase 1, mitochondrial (GPAM)
3. Clupanodonoyl-CoA + LPA(18:2(9Z,12Z)/0:0) => Coenzyme A + PA(18:2(9Z,12Z)/22:5(7Z,10Z,13Z,16Z,19Z)); catalyst: 1-acyl-sn-glycerol-3-phosphate acyltransferase epsilon (AGPAT5)
4. PA(18:2(9Z,12Z)/22:5(7Z,10Z,13Z,16Z,19Z)) + Cytidine triphosphate => CDP-DG(18:2(9Z,12Z)/22:5(7Z,10Z,13Z,16Z,19Z)) + Pyrophosphate; catalyst: Phosphatidate cytidylyltransferase 2 (CDS2); EC 2.7.7.41
5. CDP-DG(18:2(9Z,12Z)/22:5(7Z,10Z,13Z,16Z,19Z)) + Glycerol 3-phosphate => Cytidine monophosphate + PGP(18:2(9Z,12Z)/22:5(7Z,10Z,13Z,16Z,19Z)); catalyst: CDP-diacylglycerol--glycerol-3-phosphate 3-phosphatidyltransferase, mitochondrial (PGS1); EC 2.7.8.5
6. Water + PGP(18:2(9Z,12Z)/22:5(7Z,10Z,13Z,16Z,19Z)) => PG(18:2(9Z,12Z)/22:5(7Z,10Z,13Z,16Z,19Z)) + Phosphate; catalyst: Phosphatidylglycerophosphatase and protein-tyrosine phosphatase 1 (PTPMT1)
7. PG(18:2(9Z,12Z)/22:5(7Z,10Z,13Z,16Z,19Z)) + CDP-DG(22:5(7Z,10Z,13Z,16Z,19Z)/16:1(9Z)) => Cytidine monophosphate + CL(18:2(9Z,12Z)/22:5(7Z,10Z,13Z,16Z,19Z)/22:5(7Z,10Z,13Z,16Z,19Z)/16:1(9Z)); catalyst: Cardiolipin synthase (CRLS1)

## Linked pathways
Glycolysis via Dihydroxyacetone phosphate

## References
PMID 16678169, PMID 21173190, PMID 22409430, PMID 18238778, PMID 16460752, PMID 24549054, PMID 7772607, PMID 14702039, PMID 17974005